5-aminoimidazole ribonucleotide biosynthesis II in an organism or community that the file does not name
Subsystem of gapseq_com (YunliEricHsieh/IMIC), a genome-scale metabolic model of an organism or community that the file does not name. It holds 4 reactions and 7 genes.
The model file names no subsystems; reactions are grouped by the subsystem or pathway that their identifiers have in BiGG, VMH, KEGG or MetaCyc, so a group may be only a fragment of its pathway.

reaction | equation | compartment | EC | gene rule | PMID
5-phosphoribosylamine:diphosphate phospho-alpha-D-ribosyltransferase (glutamate-amidating) | PRPP-c0 + L-Glutamine-c0 + H2O-c0 => H+-c0 + PPi-c0 + 5-Phosphoribosylamine-c0 + L-Glutamate-c0 | c 8 | - | HLX50_15205 and HLX50_21835 | -
5-Phospho-D-ribosylamine:glycine ligase (ADP-forming) | 5-Phosphoribosylamine-c0 + Glycine-c0 + ATP-c0 => H+-c0 + GAR-c0 + ADP-c0 + Phosphate-c0 | c 8 | - | HLX50_12895 or HLX50_17880 | -
5'-Phosphoribosylformylglycinamide:L-glutamine amido-ligase (ADP-forming) | N-Formyl-GAR-c0 + ATP-c0 + L-Glutamine-c0 + H2O-c0 => H+-c0 + 5'-Phosphoribosylformylglycinamidine-c0 + ADP-c0 + L-Glutamate-c0 + Phosphate-c0 | c 8 | - | HLX50_08110 | -
2-(Formamido)-N1-(5-phosphoribosyl)acetamidine cyclo-ligase (ADP-forming) | 5'-Phosphoribosylformylglycinamidine-c0 + ATP-c0 => H+-c0 + AIR-c0 + ADP-c0 + Phosphate-c0 | c 8 | - | HLX50_01265 and HLX50_01275 | -

Genes: HLX50_15205, HLX50_21835, HLX50_12895, HLX50_17880, HLX50_01265, HLX50_01275, HLX50_08110